Thiamine metabolism in Streptococcus agalactiae MRI Z1 204
Subsystem of AGORA2 Streptococcus agalactiae MRI Z1 204, a genome-scale metabolic model of Streptococcus agalactiae MRI Z1 204, version 2.01. It holds 10 reactions and 18 genes.

1. tRNA uracil 4-sulfurtransferase
   Adenylyl-[ThiS protein] + S-sulfanylcysteine-[IscS protein] + NADPH ⇌ AMP + HS-[IscS protein] + NADP+ + Thiocarboxy-[ThiS protein]  (cytosol)
   Genes: 1154841.3.1346_21.peg

2. thiazole phosphate synthesis
   ATP + L-cysteine + 1-deoxy-D-xylulose 5-phosphate + L-tyrosine → 4-Hydroxy-benzyl alcohol + 4-Methyl-5-(2-phosphoethyl)-thiazole + L-alanine + AMP + CO2 + H2O + H+ + Diphosphate  (cytosol)
   Genes: unknown gene and (SAG0117_RS0103395 or WP_000638895.1 or WP_000639602.1 or WP_000863499.1 or WP_000173346.1) and unknown genes
   MetaNetX MNXR69971

3. thiamine-phosphate diphosphorylase, EC 2.5.1.3
   2-Methyl-4-amino-5-hydroxymethylpyrimidine diphosphate + 4-Methyl-5-(2-phosphoethyl)-thiazole + H+ → Diphosphate + Thiamin monophosphate  (cytosol)
   Genes: SAG0117_RS0104630
   MetaNetX MNXR55960

4. thiamine-phosphate kinase, EC 2.7.4.16
   ATP + Thiamin monophosphate → ADP + Thiamine diphosphate  (cytosol)
   Genes: SAG0117_RS0100805 or WP_000241520.1

5. Thiamine-phosphate diphosphorylase
   2-Methyl-4-amino-5-hydroxymethylpyrimidine diphosphate + 4-Methyl-5-[2-(phosphonooxy)ethyl]-1,3-thiazole-2-carboxylate + 2 H+ ⇌ CO2 + Diphosphate + Thiamin monophosphate  (cytosol)
   Genes: 1154841.3.917_5.peg

6. Thiamin Pyrophosphokinase (Ec 2.7.6.2)
   ATP + Thiamin → AMP + H+ + Thiamine diphosphate  (cytosol)
   Genes: SAG0117_RS0101260
   KEGG R00619; MetaNetX MNXR104886

7. thiaminase, EC 3.5.99.2
   H2O + Thiamin → 4-Amino-5-hydroxymethyl-2-methylpyrimidine + 4-Methyl-5-(2-hydroxyethyl)-thiazole + H+  (cytosol)
   Genes: SAG0117_RS0104645 or (SAG0117_RS0104840 or WP_001263956.1)
   MetaNetX MNXR5106

8. hydroxymethylpyrimidine kinase (ATP), EC 2.7.1.49
   4-Amino-5-hydroxymethyl-2-methylpyrimidine + ATP → 4-Amino-2-methyl-5-phosphomethylpyrimidine + ADP + H+  (cytosol)
   Genes: SAG0117_RS0104640
   MetaNetX MNXR2985

9. phosphomethylpyrimidine kinase, EC 2.7.4.7
   4-Amino-2-methyl-5-phosphomethylpyrimidine + ATP → 2-Methyl-4-amino-5-hydroxymethylpyrimidine diphosphate + ADP  (cytosol)
   Genes: 1154841.3.919_18.peg
   MetaNetX MNXR69768

10. hydroxyethylthiazole kinase, EC 2.7.1.50
   4-Methyl-5-(2-hydroxyethyl)-thiazole + ATP → 4-Methyl-5-(2-phosphoethyl)-thiazole + ADP + H+  (cytosol)
   Genes: SAG0117_RS0104635 or WP_000280427.1
   MetaNetX MNXR2946